NAD metabolism in Escherichia coli O111 H str 11128
Subsystem of AGORA2 Escherichia coli O111 H str 11128, a genome-scale metabolic model of Escherichia coli O111 H str 11128, version 2.01. It holds 18 reactions and 16 genes.

reaction | equation | compartment | EC | gene rule | PMID
ASPO1: L-aspartate oxidase | L-aspartate + H2O + O2 -> Hydrogen peroxide + Ammonium + Oxaloacetate | cytosol | 1.4.3.16 | ECO111_RS17230 | -
ASPO5: L-aspartate oxidase | L-aspartate + Fumarate -> H+ + Iminoaspartate + Succinate | cytosol | 1.4.3.16 | - | -
QULNS: quinolinate synthase | Dihydroxyacetone phosphate + Iminoaspartate -> 2 H2O + phosphate + quinolinate(2-) | cytosol | 4.1.99.- | 585396.4.794.peg | -
NNDPR: Nicotinate-Nucleotide Diphosphorylase (Carboxylating) | 2 H+ + 5-Phospho-alpha-D-ribose 1-diphosphate + quinolinate(2-) -> CO2 + Nicotinate D-ribonucleotide + Diphosphate | cytosol | 2.4.2.19 | 585396.4.110.peg | -
NNATr: Nicotinate-Nucleotide Adenylyltransferase | ATP + H+ + Nicotinate D-ribonucleotide -> Deamino-NAD+ + Diphosphate | cytosol | 2.7.7.1, 2.7.7.18 | 585396.4.696.peg | -
NADS1: NAD synthase (nh3) | ATP + Deamino-NAD+ + Ammonium -> AMP + H+ + NAD+ + Diphosphate | cytosol | 6.3.1.5, 6.3.5.1 | 585396.4.2335.peg | -
NNDMBRT: Nicotinate-nucleotide dimethylbenzimidazole phosphoribosyltransferase | 5,6-Dimethylbenzimidazole + Nicotinate D-ribonucleotide -> N1-(5-Phospho-alpha-D-ribosyl)-5,6-dimethylbenzimidazole + H+ + Nicotinate | cytosol | 2.4.2.21 | ECO111_RS13830 | -
NAPRT: NAPRTase | H+ + Nicotinate + 5-Phospho-alpha-D-ribose 1-diphosphate -> Nicotinate D-ribonucleotide + Diphosphate | cytosol | 2.4.2.11 | ECO111_RS05250 | -
NT5C: Nicotinate D-Ribonucleotide Phosphohydrolase | H2O + Nicotinate D-ribonucleotide -> Nicotinate D-ribonucleoside + phosphate | cytosol | 3.1.3.-, 3.1.3.5 | ECO111_RS02665 | -
NP1_r: nucleotide phosphatase | H+ + Nicotinate + alpha-D-Ribose 1-phosphate <-> Nicotinate D-ribonucleoside + phosphate | cytosol | 2.4.2.1 | ECO111_RS27675 | -
ASPO6: L-aspartate oxidase | L-aspartate + O2 -> Hydrogen peroxide + H+ + Iminoaspartate | cytosol | 1.4.3.16 | 585396.4.3406.peg | -
NADK: NAD Kinase | ATP + NAD+ -> ADP + H+ + NADP+ | cytosol | 2.7.1.23 | ECO111_RS17440 | -
NADK2: NAD kinase (dTTP) | dTTP + NAD+ -> dTDP + H+ + NADP+ | cytosol | 2.7.1.23 | ECO111_RS17440 | -
NMNAT: nicotinamide-nucleotide adenylyltransferase | ATP + H+ + NMN -> NAD+ + Diphosphate | cytosol | 2.7.7.1, 2.7.7.18 | ECO111_RS27705 | -
NMNPH: NMN phosphatase | ADP + H+ + NMN -> ATP + N-Ribosylnicotinamide | cytosol | 3.1.3.2 | ECO111_RS27705 | -
PNP: Purine-Nucleoside Phosphorylase | phosphate + N-Ribosylnicotinamide <-> H+ + Nicotinamide + alpha-D-Ribose 1-phosphate | cytosol | 2.4.2.-, 2.4.2.1 | ECO111_RS27675 | -
NNAM: nicotinamidase | H2O + Nicotinamide -> Nicotinate + Ammonium | cytosol | 3.5.1.19 | ECO111_RS11925 | -
THD1: NAD(P) transhydrogenase (B-specific) | NAD+ + NADPH <-> NADH + NADP+ | cytosol | 1.6.1.1 | ECO111_RS25125 or ECO111_RS10850 or ECO111_RS10845 | -